161 (emmaatlls/git_repository_emma): Glutamate metabolism
Organism: an organism or community that the file does not name
6 reactions and 6 genes.
The model file names no subsystems; reactions are grouped by the subsystem or pathway that their identifiers have in BiGG, VMH, KEGG or MetaCyc, so a group may be only a fragment of its pathway.

reaction | equation | compartment | EC | gene rule | PMID
Glutaminase | L-Glutamine + H2O => L-Glutamate + Ammonium | periplasm | 1.4.1.13, 1.4.7.1, 3.5.1.2, 3.5.1.38, 4.3.3.6, 6.3.4.2, 6.3.5.2, 6.3.5.4, 6.3.5.5 | JKJGDJ_00827 | -
Glutamine synthetase | ATP + L-Glutamate + Ammonium => ADP + L-Glutamine + H+ + Phosphate | cytosol | 6.3.1.2 | JKJGDJ_01843 | -
Glutamate synthase  NADH2 | 2-Oxoglutarate + L-Glutamine + H+ + NADH => 2 L-Glutamate + NAD+ | cytosol | 1.4.1.14 | JKJGDJ_02493 | -
Glutamate dehydrogenase  NAD | L-Glutamate + H2O + NAD+ <=> 2-Oxoglutarate + H+ + NADH + Ammonium | cytosol | 1.4.1.2, 1.4.1.3, 1.4.1.4 | JKJGDJ_03324 | -
Glutamate dehydrogenase (NADP) | L-Glutamate + H2O + NADP+ <=> 2-Oxoglutarate + H+ + NADPH + Ammonium | cytosol | 1.4.1.13, 1.4.1.3, 1.4.1.4 | JKJGDJ_03324 | -
Glutamate synthase (NADPH) | 2-Oxoglutarate + L-Glutamine + H+ + NADPH => 2 L-Glutamate + NADP+ | cytosol | 1.4.1.13 | JKJGDJ_00864 or JKJGDJ_02493 or (JKJGDJ_02492 and JKJGDJ_02493) | -

Genes: JKJGDJ_01843, JKJGDJ_03324, JKJGDJ_00827, JKJGDJ_02493, JKJGDJ_00864, JKJGDJ_02492